# Exopolysaccharide biosynthesis - Helicobacter pylori 83
KEGG pathway hpx00543
Organism: Helicobacter pylori 83 (Prokaryotes > Bacteria > Campylobacterota > Helicobacter)
Derived from the reference map by orthology, which does not show that the pathway is active here.
Class: Metabolism > Glycan biosynthesis and metabolism

[Genes]
cysE (HMPREF0462_1223): serine O-acetyltransferase [K00640; EC 2.3.1.30]
